Nicotinate and nicotinamide metabolism in Clostridium sp. CAG:433
Subsystem of 1262806.0 (lanl/friendlyNets), a genome-scale metabolic model of Clostridium sp. CAG:433. It holds 7 reactions and 4 genes.
The model file names no subsystems; reactions are grouped by the subsystem or pathway that their identifiers have in BiGG, VMH, KEGG or MetaCyc, so a group may be only a fragment of its pathway.

reaction | equation | compartment | EC | gene rule | PMID
rxn01646_c0: N-Ribosylnicotinamide:orthophosphate ribosyltransferase | N-Ribosylnicotinamide + Phosphate <=> Nicotinamide + H+ + Ribose 1-phosphate | cytosol | 2.4.2.1 | CDD29591.1 | -
rxn01647_c0: Nicotinate D-ribonucleoside:orthophosphate ribosyltransferase | Nicotinate D-ribonucleoside + Phosphate <=> H+ + Niacin + Ribose 1-phosphate | cytosol | 2.4.2.1 | CDD29591.1 | -
rxn08981_c0: nicotinic acid mononucleotide pyrophosphorylase | PRPP + Niacin + H2O + ATP => ADP + Phosphate + PPi + H+ + Nicotinate ribonucleotide | cytosol | 2.4.2.11, 6.3.4.21 | CDD27824.1 | -
rxn02155_c0: ATP:nicotinamide-nucleotide adenylyltransferase | Nicotinate ribonucleotide + ATP <=> Deamido-NAD + PPi | cytosol | 2.7.7.1, 2.7.7.18 | CDD27830.1 | -
rxn00138_c0: deamido-NAD+:ammonia ligase (AMP-forming) | ATP + NH3 + Deamido-NAD => NAD + PPi + AMP + 2 H+ | cytosol | 6.3.1.5, 6.3.5.1 | CDD27827.1 | -
rxn01265_c0: Nicotinate D-ribonucleotide:diphosphate phosphoribosyltransferase | PPi + Nicotinate ribonucleotide <=> PRPP + Niacin | cytosol | 2.4.2.11 | CDD27824.1 | -
rxn00105_c0: ATP:nicotinamide-nucleotide adenylyltransferase | Nicotinamide ribonucleotide + ATP => NAD + PPi | cytosol | 2.7.7.1, 2.7.7.18 | CDD27830.1 | -

Genes: CDD27830.1, CDD29591.1, CDD27824.1, CDD27827.1